Murein Biosynthesis in an organism or community that the file does not name
Subsystem of model (cdalldorf/coralme), a genome-scale metabolic model of an organism or community that the file does not name. It holds 12 reactions and 9 genes.
The model file names no subsystems; reactions are grouped by the subsystem or pathway that their identifiers have in BiGG, VMH, KEGG or MetaCyc, so a group may be only a fragment of its pathway.

reaction | equation | compartment | EC | gene rule | PMID
Murein D,D-carboxypeptidase (murein5p3p) (periplasm) | H2O + Two linked disacharide pentapeptide and tripeptide murein units (uncrosslinked, middle of chain) → D-Alanine + Two linked disacharide tetrapeptide and tripeptide murein units (uncrosslinked, middle of chain) | periplasm | 3.4.16.4, 3.4.21.- | G_PA14_12100 or G_PA14_24690 | -
Murein polymerizing transglycosylase | 2 Undecaprenyl-diphospho-N-acetylmuramoyl-(N-acetylglucosamine)-L-ala-D-glu-meso-2,6-diaminopimeloyl-D-ala-D-ala [cytosol] → 2 H+ [cytosol] + Two linked disacharide pentapeptide murein units (uncrosslinked, middle of chain) [periplasm] + 2 Undecaprenyl diphosphate [cytosol] | several | 2.4.1.-, 2.4.1.129 | (G_PA14_62200 and G_PA14_57360 and G_PA14_60390) or (G_PA14_66670 and G_PA14_57360 and G_PA14_60390) or (G_PA14_04950 and G_PA14_57360 and G_PA14_60390) | -
Murein crosslinking transpeptidase 1A:(A2pm->D-ala) (periplasm) | Two linked disacharide pentapeptide murein units (uncrosslinked, middle of chain) → D-Alanine + Two disacharide linked murein units, pentapeptide crosslinked tetrapeptide (A2pm->D-ala) (middle of chain) | periplasm | 2.4.1.-, 2.4.1.129 | G_PA14_12060 or G_PA14_57425 or G_PA14_62200 or G_PA14_66670 | -
Murein D,D-carboxypeptidase (murein5px4p) (periplasm) | H2O + Two disacharide linked murein units, pentapeptide crosslinked tetrapeptide (A2pm->D-ala) (middle of chain) → D-Alanine + Two disacharide linked murein units, tetrapeptide corsslinked tetrapeptide (A2pm->D-ala) (middle of chain) | periplasm | 3.4.16.4, 3.4.21.- | G_PA14_12100 or G_PA14_24690 | -
Murein L,D-carboxypeptidase (murein5px4p) (periplasm) | H2O + Two disacharide linked murein units, pentapeptide crosslinked tetrapeptide (A2pm->D-ala) (middle of chain) → D-Alanyl-D-alanine + Two disacharide linked murein units, tripeptide crosslinked tetrapeptide (A2pm->D-ala) (middle of chain) | periplasm | 3.4.17.13 | - | -
Murein crosslinking transpeptidase 1B:(A2pm->A2pm) (periplasm) | Two linked disacharide pentapeptide murein units (uncrosslinked, middle of chain) → D-Alanyl-D-alanine + Two disacharide linked murein units, pentapeptide corsslinked tripeptide (A2pm->A2pm) (middle of chain) | periplasm | 2.4.1.-, 2.4.1.129 | G_PA14_62200 or G_PA14_66670 | -
Murein L,D-carboxypeptidase (murein5px3p) (periplasm) | H2O + Two disacharide linked murein units, pentapeptide corsslinked tripeptide (A2pm->A2pm) (middle of chain) → D-Alanyl-D-alanine + Two disacharide linked murein units, tripeptide crosslinked tripeptide (A2pm->A2pm) (middle of chain) | periplasm | 3.4.17.13 | - | -
Murein D,D-carboxypeptidase (murein5p5p) (periplasm) | H2O + Two linked disacharide pentapeptide murein units (uncrosslinked, middle of chain) → D-Alanine + Two linked disacharide pentapeptide and tetrapeptide murein units (uncrosslinked, middle of chain) | periplasm | 3.4.16.4, 3.4.21.- | G_PA14_12100 or G_PA14_24690 | -
Murein D,D-carboxypeptidase (murein5p4p) (periplasm) | H2O + Two linked disacharide pentapeptide and tetrapeptide murein units (uncrosslinked, middle of chain) → D-Alanine + Two linked disacharide tetrapeptide murein units (uncrosslinked, middle of chain) | periplasm | 3.4.16.4, 3.4.21.- | G_PA14_12100 or G_PA14_24690 | -
Murein polymerizing transglycosylase 2 (three linked units) | Two linked disacharide pentapeptide murein units (uncrosslinked, middle of chain) [periplasm] + Undecaprenyl-diphospho-N-acetylmuramoyl-(N-acetylglucosamine)-L-ala-D-glu-meso-2,6-diaminopimeloyl-D-ala-D-ala [cytosol] → H+ [cytosol] + Three linked disacharide pentapeptide murein units (uncrosslinked, middle of chain) [periplasm] + Undecaprenyl diphosphate [cytosol] | several | 2.4.1.-, 2.4.1.129 | (G_PA14_62200 and G_PA14_57360 and G_PA14_60390) or (G_PA14_66670 and G_PA14_57360 and G_PA14_60390) or (G_PA14_04950 and G_PA14_57360 and G_PA14_60390) | -
Murein crosslinking transpeptidase 1A:(A2pm->D-ala) (periplasm) | Three linked disacharide pentapeptide murein units (uncrosslinked, middle of chain) → 2 D-Alanine + Three disacharide linked murein units (pentapeptide crosslinked tetrapeptide (A2pm->D-ala) tetrapeptide corsslinked tetrapeptide (A2pm->D-ala)) (middle of chain) | periplasm | 2.4.1.-, 2.4.1.129 | G_PA14_57425 or G_PA14_66670 or G_PA14_62200 | -
Murein D,D-carboxypeptidase (murein5px4px4p) (periplasm) | H2O + Three disacharide linked murein units (pentapeptide crosslinked tetrapeptide (A2pm->D-ala) tetrapeptide corsslinked tetrapeptide (A2pm->D-ala)) (middle of chain) → D-Alanine + Three disacharide linked murein units (tetrapeptide crosslinked tetrapeptide (A2pm->D-ala) & tetrapeptide corsslinked tetrapeptide (A2pm->D-ala)) (middle of chain) | periplasm | 3.4.16.4, 3.4.21.- | G_PA14_12100 or G_PA14_24690 | -